# Ribosome - Aeromonas hydrophila AL06-06
KEGG pathway ahh03010
Organism: Aeromonas hydrophila AL06-06 (Prokaryotes > Bacteria > other Gammaproteobacteria > Aeromonas)
Genes are placed on KEGG's reference pathway by orthology. The organism may not use every step.
Only part of this genome's gene assignments is listed here.
Class: Genetic Information Processing > Translation

Genes:
rplJ (RY45_21055): large subunit ribosomal protein L10 [K02864]
RY45_01890: 50S ribosomal protein L14 [K02874]
rplQ (RY45_01960): large subunit ribosomal protein L17 [K02879]
rplT (RY45_11245): large subunit ribosomal protein L20 [K02887]
rplW (RY45_01850): large subunit ribosomal protein L23 [K02892]
rplX (RY45_01895): large subunit ribosomal protein L24 [K02895]
rpmA (RY45_05150): large subunit ribosomal protein L27 [K02899]
RY45_01840: 50S ribosomal protein L3 [K02906]
rpmF (RY45_11625): large subunit ribosomal protein L32 [K02911]
rpmH (RY45_22230): large subunit ribosomal protein L34 [K02914]
rpmJ (RY45_10245): large subunit ribosomal protein L36 [K02919]
rplD (RY45_01845): large subunit ribosomal protein L4 [K02926]
rplL (RY45_21050): large subunit ribosomal protein L7/L12 [K02935]
rplI (RY45_04025): large subunit ribosomal protein L9 [K02939]
rpsA (RY45_09840): small subunit ribosomal protein S1 [K02945]
rpsJ (RY45_01835): small subunit ribosomal protein S10 [K02946]
rpsN (RY45_01905): small subunit ribosomal protein S14 [K02954]
rpsP (RY45_03780): small subunit ribosomal protein S16 [K02959]
rpsR (RY45_04020): small subunit ribosomal protein S18 [K02963]
RY45_01870: 30S ribosomal protein S3 [K02982]
rpsF (RY45_04015): small subunit ribosomal protein S6 [K02990]
RY45_01910: 30S ribosomal protein S8 [K02994]
